peptidoglycan maturation (meso-diaminopimelate containing) in an organism or community that the file does not name
Subsystem of R_gnavus (DriesClose/Validation-PaRMMoSaHN), a genome-scale metabolic model of an organism or community that the file does not name. It holds 5 reactions and 4 genes.

reaction | equation | compartment | EC | gene rule | PMID
murein D,D-carboxypeptidase (murein5p5p) (periplasm) | H2O + two linked disacharide pentapeptide murein units (uncrosslinked, middle of chain) <=> D-Alanine + two linked disacharide pentapeptide and tetrapeptide murein units (uncrosslinked, middle of chain) | cytosol | 3.4.16.4 | BPNJPA_00320 or BPNJPA_05755 or BPNJPA_07310 or BPNJPA_10505 | -
murein D,D-carboxypeptidase (murein5px4p) (periplasm) | D-Alanine + two disacharide linked murein units, tetrapeptide corsslinked tetrapeptide (A2pm->D-ala) (middle of chain) => H2O + two disacharide linked murein units, pentapeptide crosslinked tetrapeptide (A2pm->D-ala) (middle of chain) | cytosol | 3.4.16.4 | BPNJPA_00320 or BPNJPA_05755 or BPNJPA_07310 or BPNJPA_10505 | -
murein D,D-carboxypeptidase (murein5px4px4p) (periplasm) | D-Alanine + three disacharide linked murein units (tetrapeptide crosslinked tetrapeptide (A2pm->D-ala) & tetrapeptide corsslinked tetrapeptide (A2pm->D-ala)) (middle of chain) => H2O + three disacharide linked murein units (pentapeptide crosslinked tetrapeptide (A2pm->D-ala) tetrapeptide corsslinked tetrapeptide (A2pm->D-ala)) (middle of chain) | cytosol | 3.4.16.4 | BPNJPA_00320 or BPNJPA_05755 or BPNJPA_07310 or BPNJPA_10505 | -
murein D,D-carboxypeptidase (murein5p4p) (periplasm) | H2O + two linked disacharide pentapeptide and tetrapeptide murein units (uncrosslinked, middle of chain) <=> D-Alanine + two linked disacharide tetrapeptide murein units (uncrosslinked, middle of chain) | cytosol | 3.4.16.4 | BPNJPA_00320 or BPNJPA_05755 or BPNJPA_07310 or BPNJPA_10505 | -
murein D,D-carboxypeptidase (murein5p3p) (periplasm) | H2O + two linked disacharide pentapeptide and tripeptide murein units (uncrosslinked, middle of chain) <=> D-Alanine + two linked disacharide tetrapeptide and tripeptide murein units (uncrosslinked, middle of chain) | cytosol | 3.4.16.4 | BPNJPA_00320 or BPNJPA_05755 or BPNJPA_07310 or BPNJPA_10505 | -

Genes: BPNJPA_00320, BPNJPA_05755, BPNJPA_07310, BPNJPA_10505